# Carbon fixation in photosynthetic organisms - Brucella anthropi ATCC 49188
KEGG pathway oan00710
Organism: Brucella anthropi ATCC 49188 (Prokaryotes > Bacteria > Alphaproteobacteria > Brucella)
Derived from the reference map by orthology, which does not show that the pathway is active here.
Class: Metabolism > Energy metabolism

CAM (Crassulacean acid metabolism), light (module M00169, complete in this genome):
1. (S)-Malate <=> Pyruvate + CO2. (S)-Malate + NADP+ <=> Pyruvate + CO2 + NADPH + H+ (R00216, EC 1.1.1.40). Catalysed by malate dehydrogenase (oxaloacetate-decarboxylating)(NADP+): Oant_0158, Oant_2100.
2. Pyruvate => Phosphoenolpyruvate. ATP + Pyruvate + Orthophosphate <=> AMP + Phosphoenolpyruvate + Diphosphate (R00206, EC 2.7.9.1). Catalysed by pyruvate, orthophosphate dikinase: Oant_0686.

Reductive pentose phosphate cycle (Calvin cycle) (module M00165, partly present):
1. CO2 + D-Ribulose 1,5-bisphosphate => 3-Phospho-D-glycerate. D-Ribulose 1,5-bisphosphate + CO2 + H2O <=> 2 3-Phospho-D-glycerate (R00024, EC 4.1.1.39). Catalysed by ribulose-bisphosphate carboxylase large chain: Oant_3067, Oant_4835.
2. 3-Phospho-D-glycerate => 3-Phospho-D-glyceroyl phosphate. ATP + 3-Phospho-D-glycerate <=> ADP + 3-Phospho-D-glyceroyl phosphate (R01512, EC 2.7.2.3). Catalysed by phosphoglycerate kinase: Oant_1187.
3. 3-Phospho-D-glyceroyl phosphate => D-Glyceraldehyde 3-phosphate. D-Glyceraldehyde 3-phosphate + Orthophosphate + NAD+ <=> 3-Phospho-D-glyceroyl phosphate + NADH + H+ (R01061, EC 1.2.1.12). Catalysed by glyceraldehyde 3-phosphate dehydrogenase (phosphorylating): Oant_1189.
4. D-Glyceraldehyde 3-phosphate <=> Glycerone phosphate (R01015, EC 5.3.1.1). Catalysed by triosephosphate isomerase (TIM): Oant_2051.
5. D-Glyceraldehyde 3-phosphate + Glycerone phosphate => D-Fructose 1,6-bisphosphate. D-Fructose 1,6-bisphosphate <=> Glycerone phosphate + D-Glyceraldehyde 3-phosphate (R01068, EC 4.1.2.13). Catalysed by fructose-bisphosphate aldolase, class I: Oant_1185; fructose-bisphosphate aldolase, class II: Oant_2904.
6. D-Fructose 1,6-bisphosphate => D-Fructose 6-phosphate. D-Fructose 1,6-bisphosphate + H2O <=> D-Fructose 6-phosphate + Orthophosphate (R00762, EC 3.1.3.11). Catalysed by fructose-1,6-bisphosphatase I: Oant_2903; fructose-1,6-bisphosphatase II / sedoheptulose-1,7-bisphosphatase: Oant_1919.
7. D-Fructose 6-phosphate + D-Glyceraldehyde 3-phosphate <=> D-Erythrose 4-phosphate + D-Xylulose 5-phosphate (R01067, EC 2.2.1.1). Catalysed by transketolase: Oant_1190, Oant_2902, Oant_4833, Oant_4834.
8. D-Erythrose 4-phosphate + Glycerone phosphate => Sedoheptulose 1,7-bisphosphate. Sedoheptulose 1,7-bisphosphate <=> Glycerone phosphate + D-Erythrose 4-phosphate (R01829, EC 4.1.2.13). Catalysed by fructose-bisphosphate aldolase, class I: Oant_1185; fructose-bisphosphate aldolase, class II: Oant_2904.
9. From the product of step 7: D-Erythrose 4-phosphate + D-Fructose 6-phosphate => Sedoheptulose 7-phosphate + D-Glyceraldehyde 3-phosphate. Sedoheptulose 7-phosphate + D-Glyceraldehyde 3-phosphate <=> D-Erythrose 4-phosphate + D-Fructose 6-phosphate (R08575, EC 2.2.1.2). Catalysed by transaldolase: Oant_1099.
10. From the product of step 8: Sedoheptulose 1,7-bisphosphate => Sedoheptulose 7-phosphate. Sedoheptulose 1,7-bisphosphate + H2O <=> Sedoheptulose 7-phosphate + Orthophosphate (R01845, EC 3.1.3.11, 3.1.3.37). Catalysed by fructose-1,6-bisphosphatase II / sedoheptulose-1,7-bisphosphatase: Oant_1919.
11. Sedoheptulose 7-phosphate + D-Glyceraldehyde 3-phosphate <=> D-Ribose 5-phosphate + D-Xylulose 5-phosphate (R01641, EC 2.2.1.1). Catalysed by transketolase: Oant_1190, Oant_2902, Oant_4833, Oant_4834.
12. D-Ribose 5-phosphate <=> D-Ribulose 5-phosphate (R01056, EC 5.3.1.6). Catalysed by ribose 5-phosphate isomerase A: Oant_2092.
13. From the product of step 11: D-Xylulose 5-phosphate => D-Ribulose 5-phosphate. D-Ribulose 5-phosphate <=> D-Xylulose 5-phosphate (R01529, EC 5.1.3.1). Catalysed by ribulose-phosphate 3-epimerase: Oant_2376.
14. D-Ribulose 5-phosphate => D-Ribulose 1,5-bisphosphate. Reaction R01523. No gene is listed for this step.

Further reactions:
* Oxaloacetate => (S)-Malate. (S)-Malate + NAD+ <=> Oxaloacetate + NADH + H+ (R00342, EC 1.1.1.37). Catalysed by malate dehydrogenase: Oant_0930.
* Oxaloacetate => Phosphoenolpyruvate. ATP + Oxaloacetate <=> ADP + Phosphoenolpyruvate + CO2 (R00341, EC 4.1.1.49). Catalysed by phosphoenolpyruvate carboxykinase (ATP): Oant_0829.

Modules complete in this genome:
* CAM (Crassulacean acid metabolism), light (M00169)
